# Cardiolipin Biosynthesis CL(16:0/16:0/16:1(9Z)/16:1(9Z)) (SMP0068415, PW069428)

Organism: Mus musculus
Category: Metabolic

## Description
Cardiolipin (CL) is an important component of the inner mitochondrial membrane where it constitutes about 20% of the total lipid composition. It is essential for the optimal function of numerous enzymes that are involved in mitochondrial energy metabolism (Wikipedia). Cardiolipin biosynthesis occurs mainly in the mitochondria, but there also exists an alternative synthesis route for CDP-diacylglycerol that takes place in the endoplasmic reticulum. This second route may supplement this pathway. All membrane-localized enzymes are coloured dark green in the image. First, dihydroxyacetone phosphate (or glycerone phosphate) from glycolysis is used by the cytosolic enzyme glycerol-3-phosphate dehydrogenase [NAD(+)] to synthesize sn-glycerol 3-phosphate. Second, the mitochondrial outer membrane enzyme glycerol-3-phosphate acyltransferase esterifies an acyl-group to the sn-1 position of sn-glycerol 3-phosphate to form 1-acyl-sn-glycerol 3-phosphate (lysophosphatidic acid or LPA). Third, the enzyme 1-acyl-sn-glycerol-3-phosphate acyltransferase converts LPA into phosphatidic acid (PA or 1,2-diacyl-sn-glycerol 3-phosphate) by esterifying an acyl-group to the sn-2 position of the glycerol backbone. PA is then transferred to the inner mitochondrial membrane to continue cardiolipin synthesis. Fourth, magnesium-dependent phosphatidate cytidylyltransferase catalyzes the conversion of PA into CDP-diacylglycerol. Fifth, CDP-diacylglycerol--glycerol-3-phosphate 3-phosphatidyltransferase synthesizes phosphatidylglycerophosphate (PGP). Sixth, phosphatidylglycerophosphatase and protein-tyrosine phosphatase dephosphorylates PGP to form phosphatidylglycerol (PG). Last, cardiolipin synthase catalyzes the synthesis of cardiolipin by transferring a phosphatidyl group from a second CDP-diacylglycerol to PG. It requires a divalent metal cation cofactor.

## Proteins
Glycerol-3-phosphate acyltransferase 1, mitochondrial (Gpam, Q61586); Phosphatidylglycerophosphatase and protein-tyrosine phosphatase 1 (Ptpmt1, Q66GT5); CDP-diacylglycerol--glycerol-3-phosphate 3-phosphatidyltransferase, mitochondrial (Pgs1, Q8BHF7); Phosphatidate cytidylyltransferase 2 (Cds2, Q99L43); 1-acyl-sn-glycerol-3-phosphate acyltransferase epsilon (Agpat5, Q9D1E8); Cardiolipin synthase (CMP-forming) (Crls1, Q80ZM8); Glycerol-3-phosphate dehydrogenase [NAD(+)], cytoplasmic (Gpd1, P13707)

## Metabolites
CDP-DG(16:0/16:0); CDP-DG(16:1(9Z)/16:1(9Z)); CL(16:0/16:0/16:1(9Z)/16:1(9Z)); Coenzyme A; Cytidine monophosphate; Cytidine triphosphate; Dihydroxyacetone phosphate; Glycerol 3-phosphate; Hydrogen Ion; LPA(16:0/0:0); NAD; NADH; PA(16:0/16:0); PG(16:0/16:0); PGP(16:0/16:0); Palmityl-CoA; Phosphate; Pyrophosphate; Water

## Reactions and transport
1. NADH + Dihydroxyacetone phosphate + Hydrogen Ion => NAD + Glycerol 3-phosphate; enzyme: Glycerol-3-phosphate dehydrogenase [NAD(+)], cytoplasmic (Gpd1)
2. Palmityl-CoA + Glycerol 3-phosphate => Coenzyme A + LPA(16:0/0:0); enzyme: Glycerol-3-phosphate acyltransferase 1, mitochondrial (Gpam)
3. Palmityl-CoA + LPA(16:0/0:0) => Coenzyme A + PA(16:0/16:0); enzyme: 1-acyl-sn-glycerol-3-phosphate acyltransferase epsilon (Agpat5)
4. Transport: PA(16:0/16:0) [Mitochondrial Outer Membrane] => PA(16:0/16:0) [Mitochondrial Inner Membrane]
5. Cytidine triphosphate + PA(16:0/16:0) => Pyrophosphate + CDP-DG(16:0/16:0); enzyme: Phosphatidate cytidylyltransferase 2 (Cds2); EC 2.7.7.41
6. Glycerol 3-phosphate + CDP-DG(16:0/16:0) => Cytidine monophosphate + PGP(16:0/16:0); enzyme: CDP-diacylglycerol--glycerol-3-phosphate 3-phosphatidyltransferase, mitochondrial (Pgs1); EC 2.7.8.5
7. Water + PGP(16:0/16:0) => PG(16:0/16:0) + Phosphate; enzyme: Phosphatidylglycerophosphatase and protein-tyrosine phosphatase 1 (Ptpmt1)
8. PG(16:0/16:0) + CDP-DG(16:1(9Z)/16:1(9Z)) => Cytidine monophosphate + CL(16:0/16:0/16:1(9Z)/16:1(9Z)); enzyme: Cardiolipin synthase (CMP-forming) (Crls1)

## Linked pathways
Glycolysis via Dihydroxyacetone phosphate